One subsystem of Path2Models BMID000000142801, a genome-scale metabolic model of Klebsiella pneumoniae KCTC 2242: 29 reactions and 80 genes.
The model assigns no subsystems; reactions are grouped by the KEGG pathway of their KEGG reaction, so a group may be only a fragment of its pathway. Arrows are two-way because the pipeline did not curate directions.

1. Succinate:CoA ligase (ADP-forming), EC 6.2.1.4, 6.2.1.5
   ADP + phosphate + succinyl-CoA(5-) <=> CoA + succinate(2-) + ATP  (intracellular)
   Genes: KPN2242_06520 or KPN2242_06525

2. Succinate:(acceptor) oxidoreductase, EC 1.3.5.1, 1.3.99.1
   H(+) + succinate(2-) + FAD <=> H(+) + FADH2 + fumarate(2-)  (intracellular)
   Genes: KPN2242_00820 or KPN2242_00825 or KPN2242_00830 or KPN2242_00835 or KPN2242_06490 or KPN2242_06495 or KPN2242_06500 or KPN2242_06505 or KPN2242_10530

3. (S)-malate hydro-lyase (fumarate-forming), EC 4.2.1.2
   H2O + fumarate(2-) <=> (S)-malate  (intracellular)
   Genes: KPN2242_10365 or KPN2242_10370 or KPN2242_10520

4. (S)-malate:NAD+ oxidoreductase, EC 1.1.1.299, 1.1.1.37, 1.1.1.38
   H(+) + NADH(2-) + oxaloacetate <=> NAD(+) + (S)-malate  (intracellular)
   Genes: KPN2242_21250

5. succinyl-CoA:malate CoA-transferase, EC 2.8.3.-
   succinyl-CoA(5-) + (S)-malate <=> (S)-malyl-CoA + succinate(2-)  (intracellular)
   Genes: KPN2242_06520 or KPN2242_06525

6. (S)-3-Hydroxybutanoyl-CoA:NAD+ oxidoreductase, EC 1.1.1.157, 1.1.1.211, 1.1.1.35
   H(+) + NADH(2-) + acetoacetyl-CoA(4-) <=> (S)-3-hydroxybutanoyl-CoA(4-) + NAD(+)  (intracellular)
   Genes: KPN2242_16710 or KPN2242_24700 or KPN2242_10160 or KPN2242_13235

7. (S)-3-Hydroxybutanoyl-CoA hydro-lyase, EC 4.2.1.-, 4.2.1.116, 4.2.1.17, 4.2.1.55
   H2O + crotonoyl-CoA(4-) <=> (S)-3-hydroxybutanoyl-CoA(4-)  (intracellular)
   Genes: KPN2242_10150 or KPN2242_16710 or KPN2242_24700

8. 5-methyltetrahydrofolate:NAD+ oxidoreductase, EC 1.5.1.20
   H(+) + NADH(2-) + (6R)-5,10-methylenetetrahydrofolate <=> 5-methyltetrahydrofolate(2-) + NAD(+)  (intracellular)
   Genes: KPN2242_24240

9. isocitrate hydro-lyase (cis-aconitate-forming), EC 4.2.1.3
   H2O + cis-aconitate(3-) <=> isocitrate(3-)  (intracellular)
   Genes: KPN2242_03060 or KPN2242_09490

10. Isocitrate:NADP+ oxidoreductase (decarboxylating), EC 1.1.1.42
   CO(2) + 2-oxoglutarate + NADPH <=> NADP(+) + isocitrate(3-)  (intracellular)
   Genes: KPN2242_08800

11. 3-hydroxypropionate:NADP+ oxidoreductase, EC 1.1.1.-, 1.1.1.298
   H(+) + 3-oxopropanoate + NADPH <=> NADP(+) + 3-hydroxypropanoate  (intracellular)
   Genes: KPN2242_10755 or KPN2242_08240

12. 3-oxopropanoate:NADP+ oxidoreductase (CoA-malonylating), EC 1.2.1.-, 1.2.1.18, 1.2.1.75
   H(+) + malonyl-CoA(5-) + NADPH <=> CoA + 3-oxopropanoate + NADP(+)  (intracellular)
   Genes: KPN2242_01440

13. 5,10-methylenetetrahydrofolate:NADP+ oxidoreductase, EC 1.5.1.5
   (6R)-5,10-methylenetetrahydrofolate + NADP(+) <=> (6R)-5,10-methenyltetrahydrofolate + NADPH  (intracellular)
   Genes: KPN2242_04830

14. 5,10-Methenyltetrahydrofolate 5-hydrolase (decyclizing), EC 3.5.4.9, 6.3.4.3
   H2O + (6R)-5,10-methenyltetrahydrofolate <=> H(+) + 10-formyltetrahydrofolate(2-)  (intracellular)
   Genes: KPN2242_04830

15. Formate:tetrahydrofolate ligase (ADP-forming), EC 3.5.4.9, 6.3.4.3
   ATP + formate + (6S)-5,6,7,8-tetrahydrofolate <=> 10-formyltetrahydrofolate(2-) + ADP + phosphate  (intracellular)
   Genes: KPN2242_14800 or KPN2242_17190 or KPN2242_24890

16. formate:NADP+ oxidoreductase, EC 1.2.1.2, 1.2.1.43
   formate + NADP(+) <=> CO(2) + NADPH  (intracellular)
   Genes: KPN2242_12240 or KPN2242_12245 or KPN2242_12250 or KPN2242_13405 or KPN2242_23975 or KPN2242_23980 or KPN2242_23985 or KPN2242_23990

17. phosphate:oxaloacetate carboxy-lyase (adding phosphate;phosphoenolpyruvate-forming), EC 4.1.1.31
   H(+) + oxaloacetate + phosphate <=> CO(2) + H2O + phosphoenolpyruvate  (intracellular)
   Genes: KPN2242_24270 or KPN2242_14370 or KPN2242_21885

18. pyruvate:ferredoxin 2-oxidoreductase (CoA-acetylating), EC 1.2.7.-, 1.2.7.1
   H(+) + CO(2) + reduced ferredoxin + acetyl-CoA(4-) <=> CoA + oxidized ferredoxin + pyruvate  (intracellular)
   Genes: KPN2242_03030 or KPN2242_03035 or KPN2242_03040 or KPN2242_03735 or KPN2242_03740 or KPN2242_03745 or KPN2242_03750 or KPN2242_07105 or KPN2242_07725 or KPN2242_14405 or KPN2242_10005

19. 2-oxoglutarate:ferredoxin oxidoreductase (decarboxylating), EC 1.2.7.3
   2 H(+) + CO(2) + 2 reduced ferredoxin + succinyl-CoA(5-) <=> CoA + 2 oxidized ferredoxin + 2-oxoglutarate  (intracellular)
   Genes: KPN2242_03040 or KPN2242_03735 or KPN2242_06510 or KPN2242_06515

20. ATP:pyruvate,water phosphotransferase, EC 2.7.9.2
   H2O + pyruvate + ATP <=> 2 H(+) + AMP + phosphoenolpyruvate + phosphate  (intracellular)
   Genes: KPN2242_13770 or KPN2242_13625 or KPN2242_14825

21. Pyruvate:carbon-dioxide ligase (ADP-forming), EC 6.4.1.1
   pyruvate + ATP + bicarbonate <=> H(+) + oxaloacetate + ADP + phosphate  (intracellular)
   Genes: KPN2242_02575 or KPN2242_02580 or KPN2242_02585

22. acetyl-CoA:oxaloacetate C-acetyltransferase [(pro-S)-carboxymethyl-forming, ADP-phosphorylating], EC 2.3.3.8, 4.1.3.6
   CoA + citrate + ATP <=> acetyl-CoA(4-) + oxaloacetate + ADP + phosphate  (intracellular)
   Genes: KPN2242_05220 or KPN2242_06485 or KPN2242_02600 or KPN2242_02605 or KPN2242_02610

23. Acetate:CoA ligase (AMP-forming), EC 6.2.1.1
   diphosphate(3-) + AMP + acetyl-CoA(4-) <=> CoA + acetate + ATP  (intracellular)
   Genes: KPN2242_00445

24. ATP:acetate phosphotransferase, EC 2.7.2.1, 2.7.2.15
   acetyl phosphate(2-) + ADP <=> acetate + ATP  (intracellular)
   Genes: KPN2242_16530 or KPN2242_19060

25. Acetyl-CoA:acetyl-CoA C-acetyltransferase, EC 2.3.1.16, 2.3.1.9
   CoA + acetoacetyl-CoA(4-) <=> 2 acetyl-CoA(4-)  (intracellular)
   Genes: KPN2242_11375 or KPN2242_13230 or KPN2242_16290 or KPN2242_19295

26. acetyl-CoA:phosphate acetyltransferase, EC 2.3.1.8
   CoA + acetyl phosphate(2-) <=> acetyl-CoA(4-) + phosphate  (intracellular)
   Genes: KPN2242_16535 or KPN2242_17025

27. Acetyl-CoA:carbon-dioxide ligase (ADP-forming), EC 6.4.1.2
   H(+) + malonyl-CoA(5-) + ADP + phosphate <=> acetyl-CoA(4-) + ATP + bicarbonate  (intracellular)
   Genes: KPN2242_03440 or KPN2242_03770 or KPN2242_16625 or KPN2242_21350 or KPN2242_21355

28. citrate hydro-lyase (cis-aconitate-forming), EC 4.2.1.3, 4.2.1.4
   H2O + cis-aconitate(3-) <=> citrate  (intracellular)
   Genes: KPN2242_03060 or KPN2242_09490

29. 3-Hydroxypropionyl-CoA hydro-lyase, EC 4.2.1.116, 4.2.1.17
   H2O + acryloyl-CoA(4-) <=> 3-hydroxypropanoyl-CoA(4-)  (intracellular)
   Genes: KPN2242_10150 or KPN2242_16710 or KPN2242_24700

Subsystem: Carbon fixation pathways in prokaryotes